Pyrimidine metabolism in an organism or community that the file does not name
Subsystem of TannulataAnkara (maureencarey/paradigm), a genome-scale metabolic model of an organism or community that the file does not name. It holds 3 reactions and 3 genes.
The model file names no subsystems; reactions are grouped by the subsystem or pathway that their identifiers have in BiGG, VMH, KEGG or MetaCyc, so a group may be only a fragment of its pathway.

1. Nucleoside-triphosphatase (UTP), EC 3.6.1.39, 3.6.1.5, 3.6.1.15
   H2O + UTP → H+ + Phosphate + UDP  (cytosol)
   Genes: TA17785-t26_1-p1

2. Pyruvate kinase(5), EC 2.7.1.40
   H+ + IDP + Phosphoenolpyruvate → ITP + Pyruvate  (cytosol)
   Genes: TA11540-t26_1-p1

3. Aspartate carbamoyltransferase, cytosol, EC 2.1.3.2
   L-Aspartate + Carbamoyl phosphate → N-Carbamoyl-L-aspartate + Phosphate  (cytosol)
   Genes: TA20650-t26_1-p1